Microcystis_aeruginosa_PCC_9808_net_KBase_model (jackmeersman/ComputationalBiologyResearch): Geraniol degradation
Organism: Microcystis aeruginosa PCC 9808
3 reactions and 1 gene.
The model file names no subsystems; reactions are grouped by the subsystem or pathway that their identifiers have in BiGG, VMH, KEGG or MetaCyc, so a group may be only a fragment of its pathway.

1. rxn07875, EC 1.2.1.-, 1.2.1.86
   H2O + NAD + Geranial <=> NADH + 2 H+ + Geranic acid  (cytosol_0)
   Genes: kb|g.24955.CDS.5238

2. rxn07876, EC 1.2.1.-
   H2O + NAD + (R)-(+)-Citronellal <=> NADH + 2 H+ + Citronellate  (cytosol_0)
   Genes: kb|g.24955.CDS.5238

3. rxn07885, EC 1.2.1.-
   H2O + NAD + (S)-(-)-Citronellal <=> NADH + 2 H+ + Citronellate  (cytosol_0)
   Genes: kb|g.24955.CDS.5238